KBase model GCF_000092505.1: Thiamine metabolism
Organism: Leuconostoc kimchii IMSNU 11154
7 reactions and 9 genes.
The model file names no subsystems; reactions are grouped by the subsystem or pathway that their identifiers have in BiGG, VMH, KEGG or MetaCyc, so a group may be only a fragment of its pathway.

reaction | equation | compartment | EC | gene rule | PMID
ATP:thiamine diphosphotransferase | ATP + Thiamin ⇌ AMP + TPP + H+ | cytosol | 2.7.6.2 | LKI_RS02765 | -
Thiamin hydrolase | H2O + Thiamin ⇌ H+ + Toxopyrimidine + 4-Methyl-5--2-hydroxyethyl-thiazole | cytosol | 3.5.99.2 | LKI_RS08015 and LKI_RS01100 | -
ATP:4-amino-5-hydroxymethyl-2-methylpyrimidine 5-phosphotransferase | ATP + Toxopyrimidine ⇌ ADP + H+ + 4-Amino-5-phosphomethyl-2-methylpyrimidine | cytosol | 2.7.1.49 | LKI_RS04815 and LKI_RS05400 and LKI_RS01400 | -
ATP:4-amino-2-methyl-5-phosphomethylpyrimidine phosphotransferase | ATP + H+ + 4-Amino-5-phosphomethyl-2-methylpyrimidine ⇌ ADP + 4-Amino-2-methyl-5-diphosphomethylpyrimidine | cytosol | 2.7.4.7 | LKI_RS05400 and LKI_RS04815 and LKI_RS01400 | -
2-methyl-4-amino-5-hydroxymethylpyrimidine-diphosphate:4-methyl-5-(2-phosphoethyl)-thiazole 2-methyl-4-aminopyridine-5-methenyltransferase | 4-Methyl-5--2-phosphoethyl-thiazole + 4-Amino-2-methyl-5-diphosphomethylpyrimidine ⇌ PPi + Thiamine phosphate | cytosol | 2.5.1.3 | LKI_RS04285 and LKI_RS05405 | -
ATP:4-methyl-5-(2-hydroxyethyl)-thiazole 2-phosphotransferase | ATP + 4-Methyl-5--2-hydroxyethyl-thiazole ⇌ ADP + H+ + 4-Methyl-5--2-phosphoethyl-thiazole | cytosol | 2.7.1.50 | LKI_RS05395 | -
1-Deoxy-D-xylulose-5-phosphate pyruvate-lyase (carboxylating) | Pyruvate + H+ + Glyceraldehyde3-phosphate → CO2 + 1-deoxy-D-xylulose5-phosphate | cytosol | 2.2.1.7 | - | -

Genes: LKI_RS04285, LKI_RS05405, LKI_RS04815, LKI_RS05400, LKI_RS01400, LKI_RS02765, LKI_RS08015, LKI_RS01100, LKI_RS05395